A KEGG organism pathway
Organism: Streptomyces sp. ICC4 (Prokaryotes > Bacteria > Actinomycetota > Streptomyces)
Genes are placed on KEGG's reference pathway by orthology. The organism may not use every step.
Only part of this genome's gene assignments is listed here.

Reaction sequence 1:
1) L-Glutamate => 4-Aminobutanoate. L-Glutamate <=> 4-Aminobutanoate + CO2 (R00261, EC 4.1.1.15). Catalysed by glutamate decarboxylase: DRB89_28745.
2) 4-Aminobutanoate <=> Succinate semialdehyde. 4-Aminobutanoate + 2-Oxoglutarate <=> Succinate semialdehyde + L-Glutamate (R01648, EC 2.6.1.19). Catalysed by 4-aminobutyrate aminotransferase: DRB89_30765; 4-aminobutyrate aminotransferase / (S)-3-amino-2-methylpropionate transaminase / 5-aminovalerate transaminase: gabT (DRB89_06770).
3) Succinate semialdehyde => Succinate. Succinate semialdehyde + NAD+ + H2O <=> Succinate + NADH + H+ (R00713, EC 1.2.1.16). Catalysed by succinate-semialdehyde dehydrogenase / glutarate-semialdehyde dehydrogenase: gabD2 (DRB89_25510). Alternatively: Succinate semialdehyde + NADP+ + H2O <=> Succinate + NADPH + H+ (R00714, EC 1.2.1.16, 1.2.1.79). Catalysed by succinate-semialdehyde dehydrogenase / glutarate-semialdehyde dehydrogenase: gabD2.

Reaction sequence 2 (genes listed for only part of it):
1) Acetyl-CoA <=> Acetoacetyl-CoA. 2 Acetyl-CoA <=> CoA + Acetoacetyl-CoA (R00238, EC 2.3.1.9). Catalysed by acetyl-CoA C-acetyltransferase: DRB89_01365, DRB89_07530, DRB89_10305, DRB89_25070.
2) Acetoacetyl-CoA + Acetyl-CoA => (S)-3-Hydroxy-3-methylglutaryl-CoA. Reaction R01978.
3) (S)-3-Hydroxy-3-methylglutaryl-CoA => Acetoacetate + Acetyl-CoA. (S)-3-Hydroxy-3-methylglutaryl-CoA <=> Acetyl-CoA + Acetoacetate (R01360, EC 4.1.3.4). Catalysed by hydroxymethylglutaryl-CoA lyase: DRB89_02910.
4) Acetoacetate <=> (R)-3-Hydroxybutanoate. (R)-3-Hydroxybutanoate + NAD+ <=> Acetoacetate + NADH + H+ (R01361, EC 1.1.1.30). Catalysed by 3-hydroxybutyrate dehydrogenase: DRB89_31045.
5) From the product of step 3: Acetoacetate => Acetone. Reaction R01366.

Further reactions:
* Acetoacetate <=> Acetoacetyl-CoA. Succinyl-CoA + Acetoacetate <=> Succinate + Acetoacetyl-CoA (R00410, EC 2.8.3.5). Catalysed by 3-oxoacid CoA-transferase subunit A: DRB89_36635; 3-oxoacid CoA-transferase subunit B: DRB89_36640.
* Acetoacetate => Acetoacetyl-CoA. ATP + Acetoacetate + CoA <=> AMP + Diphosphate + Acetoacetyl-CoA (R01357, EC 6.2.1.16). Catalysed by acetoacetyl-CoA synthetase: DRB89_37150.
* Succinate <=> Fumarate. Quinone + Succinate <=> Hydroquinone + Fumarate (R02164, EC 1.3.5.1). Catalysed by succinate dehydrogenase flavoprotein subunit: DRB89_18540, DRB89_26980, DRB89_28080; succinate dehydrogenase iron-sulfur subunit: DRB89_18535, DRB89_26985, DRB89_28085.
* (R)-Malate <=> Pyruvate. (R)-Malate + NAD+ <=> Pyruvate + CO2 + NADH + H+ (R00215, EC 1.1.1.83). Catalysed by tartrate dehydrogenase/decarboxylase / D-malate dehydrogenase: DRB89_24875.
* Pyruvate => Acetyl-CoA. Acetyl-CoA + Formate <=> CoA + Pyruvate (R00212, EC 2.3.1.54). Catalysed by formate C-acetyltransferase: pflB (DRB89_12915).
* Pyruvate => (S)-2-Acetolactate. (S)-2-Acetolactate + CO2 <=> 2 Pyruvate (R00226, EC 2.2.1.6). Catalysed by acetolactate synthase I/II/III large subunit: DRB89_02855, DRB89_05520; acetolactate synthase I/III small subunit: DRB89_05515.
* Pyruvate => Acetyl-CoA. 2 Reduced ferredoxin + Acetyl-CoA + CO2 + 2 H+ <=> 2 Oxidized ferredoxin + Pyruvate + CoA (R01196, EC 1.2.7.11). Catalysed by 2-oxoglutarate/2-oxoacid ferredoxin oxidoreductase subunit alpha: DRB89_26095; 2-oxoglutarate/2-oxoacid ferredoxin oxidoreductase subunit beta: DRB89_26100.
* Butanal => Butanoyl-CoA. Butanal + CoA + NAD+ <=> Butanoyl-CoA + NADH + H+ (R01172, EC 1.2.1.10). Catalysed by acetaldehyde dehydrogenase / alcohol dehydrogenase: DRB89_17570; acetaldehyde dehydrogenase: DRB89_06185.
* Crotonoyl-CoA => Butanoyl-CoA. Butanoyl-CoA + NAD+ <=> Crotonoyl-CoA + NADH + H+ (R01171, EC 1.3.1.44). Catalysed by enoyl-[acyl-carrier protein] reductase / trans-2-enoyl-CoA reductase (NAD+): DRB89_18150.
* Crotonoyl-CoA <=> (S)-3-Hydroxybutanoyl-CoA. (S)-3-Hydroxybutanoyl-CoA <=> Crotonoyl-CoA + H2O (R03026, EC 4.2.1.17). Catalysed by enoyl-CoA hydratase: DRB89_23795; 3-hydroxyacyl-CoA dehydrogenase / enoyl-CoA hydratase / 3-hydroxybutyryl-CoA epimerase: DRB89_25075.
* (S)-3-Hydroxybutanoyl-CoA <=> Acetoacetyl-CoA. (S)-3-Hydroxybutanoyl-CoA + NAD+ <=> Acetoacetyl-CoA + NADH + H+ (R01975, EC 1.1.1.35). Catalysed by 3-hydroxyacyl-CoA dehydrogenase / enoyl-CoA hydratase / 3-hydroxybutyryl-CoA epimerase: DRB89_25075.
* (S)-3-Hydroxybutanoyl-CoA <=> Acetoacetyl-CoA. (S)-3-Hydroxybutanoyl-CoA + NADP+ <=> Acetoacetyl-CoA + NADPH + H+ (R01976, EC 1.1.1.157). Catalysed by 3-hydroxybutyryl-CoA dehydrogenase: DRB89_01435, DRB89_05295, DRB89_15945, DRB89_24840, DRB89_34640.
* (S)-3-Hydroxybutanoyl-CoA <=> (R)-3-Hydroxybutanoyl-CoA (R03276, EC 5.1.2.3). Catalysed by 3-hydroxyacyl-CoA dehydrogenase / enoyl-CoA hydratase / 3-hydroxybutyryl-CoA epimerase: DRB89_25075.
* Crotonoyl-CoA => Butanoyl-CoA. Butanoyl-CoA + NADP+ <=> Crotonoyl-CoA + NADPH + H+ (R09738, EC 1.3.1.86). Catalysed by crotonyl-CoA reductase: ccrA (DRB89_24685).
* Maleic acid <=> Fumarate (R01087, EC 5.2.1.1). Catalysed by maleate isomerase: DRB89_16700, DRB89_39860.

This pathway is Butanoate metabolism - Streptomyces sp. ICC4.
KEGG pathway stic00650
Class: Metabolism > Carbohydrate metabolism

Modules complete in this genome:
* GABA (gamma-Aminobutyrate) shunt (M00027)
